Path2Models BMID000000142162: Carbon fixation pathways in prokaryotes
Organism: Natronomonas moolapensis (strain DSM 18674 / JCM 14361 / 8.8.11)
24 reactions and 42 genes.
The model assigns no subsystems; reactions are grouped by the KEGG pathway of their KEGG reaction, so a group may be only a fragment of its pathway. Arrows are two-way because the pipeline did not curate directions.

1. Succinate:CoA ligase (ADP-forming) (MNXR4958_i), EC 6.2.1.4, 6.2.1.5
   ADP + phosphate + succinyl-CoA(5-) <-> CoA + succinate(2-) + ATP  (intracellular)
   Genes: sucD or sucC

2. Succinate:(acceptor) oxidoreductase (MNXR55430_i), EC 1.3.5.1, 1.3.99.1
   H(+) + succinate(2-) + FAD <-> H(+) + FADH2 + fumarate(2-)  (intracellular)
   Genes: sdhC or NMLP_RS04670 or NMLP_RS04675 or NMLP_RS04680 or NMLP_RS11240

3. (S)-malate hydro-lyase (fumarate-forming) (MNXR2338_i), EC 4.2.1.2
   H2O + fumarate(2-) <-> (S)-malate  (intracellular)
   Genes: NMLP_RS04845

4. (S)-malate:NAD+ oxidoreductase (MNXR3464_i), EC 1.1.1.299, 1.1.1.37, 1.1.1.38
   H(+) + NADH(2-) + oxaloacetate <-> NAD(+) + (S)-malate  (intracellular)
   Genes: mdh

5. succinyl-CoA:malate CoA-transferase (MNXR14596_i), EC 2.8.3.-
   succinyl-CoA(5-) + (S)-malate <-> (S)-malyl-CoA + succinate(2-)  (intracellular)
   Genes: sucD or sucC

6. (S)-3-Hydroxybutanoyl-CoA:NAD+ oxidoreductase (MNXR2899_i), EC 1.1.1.157, 1.1.1.211, 1.1.1.35
   H(+) + NADH(2-) + acetoacetyl-CoA(4-) <-> (S)-3-hydroxybutanoyl-CoA(4-) + NAD(+)  (intracellular)
   Genes: NMLP_RS10130

7. isocitrate hydro-lyase (cis-aconitate-forming) (MNXR30609_i), EC 4.2.1.3
   H2O + cis-aconitate(3-) <-> isocitrate(3-)  (intracellular)
   Genes: NMLP_RS13095

8. Isocitrate:NADP+ oxidoreductase (decarboxylating) (MNXR31729_i), EC 1.1.1.42
   CO(2) + 2-oxoglutarate + NADPH <-> NADP(+) + isocitrate(3-)  (intracellular)
   Genes: icd

9. 3-oxopropanoate:NADP+ oxidoreductase (CoA-malonylating) (MNXR8994_i), EC 1.2.1.-, 1.2.1.18, 1.2.1.75
   H(+) + malonyl-CoA(5-) + NADPH <-> CoA + 3-oxopropanoate + NADP(+)  (intracellular)
   Genes: NMLP_RS05185

10. 5,10-methylenetetrahydrofolate:NADP+ oxidoreductase (MNXR3642_i), EC 1.5.1.5
   (6R)-5,10-methylenetetrahydrofolate + NADP(+) <-> (6R)-5,10-methenyltetrahydrofolate + NADPH  (intracellular)
   Genes: NMLP_RS09895

11. 5,10-Methenyltetrahydrofolate 5-hydrolase (decyclizing) (MNXR3641_i), EC 3.5.4.9, 6.3.4.3
   H2O + (6R)-5,10-methenyltetrahydrofolate <-> H(+) + 10-formyltetrahydrofolate(2-)  (intracellular)
   Genes: NMLP_RS09895

12. Formate:tetrahydrofolate ligase (ADP-forming) (MNXR2319_i), EC 3.5.4.9, 6.3.4.3
   ATP + formate + (6S)-5,6,7,8-tetrahydrofolate <-> 10-formyltetrahydrofolate(2-) + ADP + phosphate  (intracellular)
   Genes: purN

13. formate:NADP+ oxidoreductase (MNXR6148_i), EC 1.2.1.2, 1.2.1.43
   formate + NADP(+) <-> CO(2) + NADPH  (intracellular)
   Genes: fdhF

14. 2-oxoglutarate:ferredoxin oxidoreductase (decarboxylating) (MNXR3972_i), EC 1.2.7.3
   2 H(+) + CO(2) + 2 reduced ferredoxin + succinyl-CoA(5-) <-> CoA + 2 oxidized ferredoxin + 2-oxoglutarate  (intracellular)
   Genes: NMLP_RS09975 or NMLP_RS10740 or NMLP_RS10745 or NMLP_RS11840 or NMLP_RS11845 or NMLP_RS12770 or NMLP_RS03970 or lpdA

15. carbon-monoxide,water:ferredoxin oxidoreductase (MNXR8397_i), EC 1.2.7.4
   CO(2) + reduced ferredoxin <-> oxidized ferredoxin + H2O + carbon monoxide(1+)  (intracellular)
   Genes: NMLP_RS12460 or NMLP_RS12470

16. pyruvate:ferredoxin 2-oxidoreductase (CoA-acetylating) (MNXR56605_i), EC 1.2.7.-, 1.2.7.1
   H(+) + CO(2) + reduced ferredoxin + acetyl-CoA(4-) <-> CoA + oxidized ferredoxin + pyruvate  (intracellular)
   Genes: NMLP_RS01070 or NMLP_RS01075 or pdhA or NMLP_RS03970 or lpdA or pdhA

17. ATP:pyruvate,water phosphotransferase (MNXR4414_i), EC 2.7.9.2
   H2O + pyruvate + ATP <-> 2 H(+) + AMP + phosphoenolpyruvate + phosphate  (intracellular)
   Genes: ppsA or pyk

18. phosphate:oxaloacetate carboxy-lyase (adding phosphate;phosphoenolpyruvate-forming) (MNXR4381_i), EC 4.1.1.31
   H(+) + oxaloacetate + phosphate <-> CO(2) + H2O + phosphoenolpyruvate  (intracellular)
   Genes: ppc

19. citrate hydro-lyase (cis-aconitate-forming) (MNXR443_i), EC 4.2.1.3, 4.2.1.4
   H2O + cis-aconitate(3-) <-> citrate  (intracellular)
   Genes: NMLP_RS13095

20. acetyl-CoA:oxaloacetate C-acetyltransferase [(pro-S)-carboxymethyl-forming, ADP-phosphorylating] (MNXR389_i), EC 2.3.3.8, 4.1.3.6
   CoA + citrate + ATP <-> acetyl-CoA(4-) + oxaloacetate + ADP + phosphate  (intracellular)
   Genes: citZ

21. Acetate:CoA ligase (AMP-forming) (MNXR453_i), EC 6.2.1.1
   diphosphate(3-) + AMP + acetyl-CoA(4-) <-> CoA + acetate + ATP  (intracellular)
   Genes: NMLP_RS10100 or acs or acs

22. Acetyl-CoA:acetyl-CoA C-acetyltransferase (MNXR341_i), EC 2.3.1.16, 2.3.1.9
   CoA + acetoacetyl-CoA(4-) <-> 2 acetyl-CoA(4-)  (intracellular)
   Genes: NMLP_RS08135 or NMLP_RS10090 or NMLP_RS10980

23. Acetyl-CoA:carbon-dioxide ligase (ADP-forming) (MNXR358_i), EC 6.4.1.2
   H(+) + malonyl-CoA(5-) + ADP + phosphate <-> acetyl-CoA(4-) + ATP + bicarbonate  (intracellular)
   Genes: NMLP_RS10955

24. (R)-Methylmalonyl-CoA CoA-carbonylmutase (MNXR3604_i), EC 5.4.99.2
   succinyl-CoA(5-) <-> (R)-methylmalonyl-CoA(5-)  (intracellular)
   Genes: NMLP_RS04825 or NMLP_RS05120 or NMLP_RS10125